Pentose and glucuronate interconversions in Bacteroides fragilis CL03T00C08
Subsystem of AGORA2 Bacteroides fragilis CL03T00C08, a genome-scale metabolic model of Bacteroides fragilis CL03T00C08, version 2.01. It holds 24 reactions and 43 genes.

1. arabinose-5-phosphate isomerase, EC 5.3.1.13
   D-ribulose 5-phosphate(2-) <=> D-Arabinose 5-phosphate  (cytosol)
   Genes: HMPREF1066_RS20220 or HMPREF1066_RS20465

2. L-arabinitol:NADP oxidoreductase, EC 1.1.1.21
   L-arabinitol + NADP+ <=> L-arabinose + H+ + NADPH  (cytosol)
   Genes: HMPREF1066_RS11470

3. L-arabinose isomerase, EC 5.3.1.4
   L-arabinose <=> L-Ribulose  (cytosol)
   Genes: WP_005786511.1 or HMPREF1066_RS13310

4. 2-deoxy-D-gluconate 3-dehydrogenase
   2-Deoxy-D-gluconate + NAD+ <=> 3-Dehydro-2-deoxy-D-gluconate + H+ + NADH  (cytosol)
   Genes: HMPREF1066_RS20460

5. D ribose aldose ketose isomerase
   D-ribose <=> D-ribulose  (cytosol)
   Genes: HMPREF1066_RS09150

6. GDP-L-gulose-epimerase
   GDP-L-gulose <=> GDP-L-galactose  (cytosol)
   Genes: HMPREF1066_RS05620

7. L-Galactono-1,4-lactone:oxygen 3-oxidoreductase
   L-Galactono-1,4-lactone + O2 <=> L-ascorbate + Hydrogen peroxide + H+  (cytosol)
   Genes: WP_005787004.1

8. D-Gluconate:NAD+ 5-oxidoreductase
   D-gluconate + NAD+ <=> 5-Dehydro-D-gluconate + H+ + NADH  (cytosol)
   Genes: WP_005783664.1

9. ATP:D-galacturonate 1-phosphotransferase
   ATP + D-Galacturonate <=> ADP + D-Galacturonate 1-phosphate  (cytosol)
   Genes: WP_005789145.1 or HMPREF1066_RS02170 or WP_005791317.1 or HMPREF1066_RS07100

10. glucuronate isomerase (D-glucuronate), EC 5.3.1.12
   D-glucuronate <=> D-Fructuronate  (cytosol)
   Genes: (WP_005787715.1 or HMPREF1066_RS10475) or WP_005788822.1

11. Mannonate oxidoreductase, EC 1.1.1.57
   D-Mannonate + NAD+ <=> D-Fructuronate + H+ + NADH  (cytosol)
   Genes: HMPREF1066_RS20190

12. glucuronate isomerase (D-galacturonate), EC 5.3.1.12
   D-Galacturonate <=> D-Tagaturonate  (cytosol)
   Genes: (WP_005787715.1 or HMPREF1066_RS10475) or WP_005788822.1

13. lacaldehyde reductase (R-propane-1,2-diol forming), EC 1.1.1.77
   H+ + (R)-lactaldehyde + NADH <=> (R)-propane-1,2-diol + NAD+  (cytosol)
   Genes: HMPREF1066_RS19860 or WP_005783906.1

14. D-mannonate hydrolyase, EC 4.2.1.8
   D-Mannonate => 2-Dehydro-3-deoxy-D-gluconate + H2O  (cytosol)
   Genes: WP_005783760.1 or HMPREF1066_RS20195

15. 2-dehydro-3-deoxygluconokinase, EC 2.7.1.178, 2.7.1.45
   2-Dehydro-3-deoxy-D-gluconate + ATP => 2-Dehydro-3-deoxy-D-gluconate 6-phosphate + ADP + H+  (cytosol)
   Genes: HMPREF1066_RS08955

16. 2-deoxy-D-gluconate 3-dehydrogenase
   2-Dehydro-3-deoxy-D-gluconate + NAD+ <=> 2,5-Diketo-3-deoxy-D-gluconate + H+ + NADH  (cytosol)
   Genes: HMPREF1066_RS20460

17. L-ribulose-5-phosphate 3-epimerase, EC 5.1.3.22, 5.-.-.-
   L-Ribulose 5-phosphate <=> L-Xylulose 5-phosphate  (cytosol)
   Genes: 997878.3.3989_38.peg

18. L-ribulose-phosphate 4-epimerase, EC 5.1.3.4
   L-Ribulose 5-phosphate <=> D-xylulose 5-phosphate(2-)  (cytosol)
   Genes: WP_005786613.1 or HMPREF1066_RS13060 or HMPREF1066_RS16980

19. UDP galactose:undecaprenyl-phosphate galactose phosphotransferase
   Undecaprenyl phosphate + UDP-D-galactose(2-) <=> alpha-D-Galactosyl-diphosphoundecaprenol + UMP  (cytosol)
   Genes: HMPREF1066_RS14170 or HMPREF1066_RS09125

20. UDP-N-acetyl-D-glucosaminuronate 4-epimerase
   UDP-N-acetyl-D-glucosaminouronate <=> UDP-N-acetyl-D-galactosaminuronic acid  (cytosol)
   Genes: HMPREF1066_RS05620

21. UDP-glucose 4,6-hydro-lyase (UDP-4-dehydro-6-deoxy-D-glucose-forming)
   UDPglucose <=> H2O + UDP-4-dehydro-6-deoxy-D-glucose  (cytosol)
   Genes: HMPREF1066_RS20195 or WP_005783760.1

22. UDPglucoseNAD+ oxidoreductase, EC 1.1.1.22
   H2O + 2 NAD+ + UDPglucose <=> 3 H+ + 2 NADH + UDP-D-glucuronate  (cytosol)
   Genes: WP_005784919.1 or (HMPREF1066_RS17175 or HMPREF1066_RS08540 or HMPREF1066_RS10455 or WP_005787721.1 or HMPREF1066_RS17195 or WP_005788637.1 or HMPREF1066_RS17105)

23. UDPglucuronate 4-epimerase
   UDP-D-glucuronate <=> UDPgalacturonate  (cytosol)
   Genes: HMPREF1066_RS06265 or WP_005789532.1

24. xylose isomerase, EC 5.3.1.5
   aldehydo-D-xylose <=> D-xylulose  (cytosol)
   Genes: (HMPREF1066_RS10615 or WP_005787643.1) or (HMPREF1066_RS03260 or WP_005790898.1)

Genes: HMPREF1066_RS20220, HMPREF1066_RS20465, HMPREF1066_RS11470, WP_005786511.1, HMPREF1066_RS13310, HMPREF1066_RS08955, HMPREF1066_RS20460, HMPREF1066_RS09150, HMPREF1066_RS05620, WP_005787004.1, WP_005783664.1, WP_005789145.1, HMPREF1066_RS02170, WP_005791317.1, HMPREF1066_RS07100, WP_005787715.1, HMPREF1066_RS10475, WP_005788822.1, HMPREF1066_RS19860, WP_005783906.1, HMPREF1066_RS20190, WP_005783760.1, HMPREF1066_RS20195, 997878.3.3989_38.peg, WP_005786613.1, HMPREF1066_RS13060, HMPREF1066_RS16980, HMPREF1066_RS14170, HMPREF1066_RS09125, WP_005784919.1, HMPREF1066_RS17175, HMPREF1066_RS08540, HMPREF1066_RS10455, WP_005787721.1, HMPREF1066_RS17195, WP_005788637.1, HMPREF1066_RS17105, HMPREF1066_RS06265, WP_005789532.1, HMPREF1066_RS10615, WP_005787643.1, HMPREF1066_RS03260, WP_005790898.1